# Cardiolipin Biosynthesis CL(18:1(11Z)/18:1(11Z)/22:5(7Z,10Z,13Z,16Z,19Z)/22:6(4Z,7Z,10Z,13Z,16Z,19Z)) (SMP0070491, PW071507)

Organism: Mus musculus
Category: Metabolic

## Description
Cardiolipin (CL) is an important component of the inner mitochondrial membrane where it constitutes about 20% of the total lipid composition. It is essential for the optimal function of numerous enzymes that are involved in mitochondrial energy metabolism (Wikipedia). Cardiolipin biosynthesis occurs mainly in the mitochondria, but there also exists an alternative synthesis route for CDP-diacylglycerol that takes place in the endoplasmic reticulum. This second route may supplement this pathway. All membrane-localized enzymes are coloured dark green in the image. First, dihydroxyacetone phosphate (or glycerone phosphate) from glycolysis is used by the cytosolic enzyme glycerol-3-phosphate dehydrogenase [NAD(+)] to synthesize sn-glycerol 3-phosphate. Second, the mitochondrial outer membrane enzyme glycerol-3-phosphate acyltransferase esterifies an acyl-group to the sn-1 position of sn-glycerol 3-phosphate to form 1-acyl-sn-glycerol 3-phosphate (lysophosphatidic acid or LPA). Third, the enzyme 1-acyl-sn-glycerol-3-phosphate acyltransferase converts LPA into phosphatidic acid (PA or 1,2-diacyl-sn-glycerol 3-phosphate) by esterifying an acyl-group to the sn-2 position of the glycerol backbone. PA is then transferred to the inner mitochondrial membrane to continue cardiolipin synthesis. Fourth, magnesium-dependent phosphatidate cytidylyltransferase catalyzes the conversion of PA into CDP-diacylglycerol. Fifth, CDP-diacylglycerol--glycerol-3-phosphate 3-phosphatidyltransferase synthesizes phosphatidylglycerophosphate (PGP). Sixth, phosphatidylglycerophosphatase and protein-tyrosine phosphatase dephosphorylates PGP to form phosphatidylglycerol (PG). Last, cardiolipin synthase catalyzes the synthesis of cardiolipin by transferring a phosphatidyl group from a second CDP-diacylglycerol to PG. It requires a divalent metal cation cofactor.

## Reactions
1. NADH + Dihydroxyacetone phosphate + Hydrogen Ion => NAD + Glycerol 3-phosphate; enzyme: Glycerol-3-phosphate dehydrogenase [NAD(+)], cytoplasmic (Gpd1)
2. Glycerol 3-phosphate + cis-Vaccenoyl-CoA => Coenzyme A + LPA(18:1(11Z)/0:0); enzyme: Glycerol-3-phosphate acyltransferase 1, mitochondrial (Gpam)
3. LPA(18:1(11Z)/0:0) + cis-Vaccenoyl-CoA => Coenzyme A + PA(18:1(11Z)/18:1(11Z)); enzyme: 1-acyl-sn-glycerol-3-phosphate acyltransferase epsilon (Agpat5)
4. Transport: PA(18:1(11Z)/18:1(11Z)) [Mitochondrial Outer Membrane] => PA(18:1(11Z)/18:1(11Z)) [Mitochondrial Inner Membrane]
5. Cytidine triphosphate + PA(18:1(11Z)/18:1(11Z)) => Pyrophosphate + CDP-DG(18:1(11Z)/18:1(11Z)); enzyme: Phosphatidate cytidylyltransferase 2 (Cds2); EC 2.7.7.41
6. CDP-DG(18:1(11Z)/18:1(11Z)) + Glycerol 3-phosphate => Cytidine monophosphate + PGP(18:1(11Z)/18:1(11Z)); enzyme: CDP-diacylglycerol--glycerol-3-phosphate 3-phosphatidyltransferase, mitochondrial (Pgs1); EC 2.7.8.5
7. Water + PGP(18:1(11Z)/18:1(11Z)) => Phosphate + PG(18:1(11Z)/18:1(11Z)); enzyme: Phosphatidylglycerophosphatase and protein-tyrosine phosphatase 1 (Ptpmt1)
8. CDP-DG(22:5(7Z,10Z,13Z,16Z,19Z)/22:6(4Z,7Z,10Z,13Z,16Z,19Z)) + PG(18:1(11Z)/18:1(11Z)) => Cytidine monophosphate + CL(18:1(11Z)/18:1(11Z)/22:5(7Z,10Z,13Z,16Z,19Z)/22:6(4Z,7Z,10Z,13Z,16Z,19Z)); enzyme: Cardiolipin synthase (CMP-forming) (Crls1)

## Linked pathways
Glycolysis via Dihydroxyacetone phosphate

## Proteins
Glycerol-3-phosphate acyltransferase 1, mitochondrial (Gpam, Q61586); Phosphatidylglycerophosphatase and protein-tyrosine phosphatase 1 (Ptpmt1, Q66GT5); CDP-diacylglycerol--glycerol-3-phosphate 3-phosphatidyltransferase, mitochondrial (Pgs1, Q8BHF7); Phosphatidate cytidylyltransferase 2 (Cds2, Q99L43); 1-acyl-sn-glycerol-3-phosphate acyltransferase epsilon (Agpat5, Q9D1E8); Cardiolipin synthase (CMP-forming) (Crls1, Q80ZM8); Glycerol-3-phosphate dehydrogenase [NAD(+)], cytoplasmic (Gpd1, P13707)

## Metabolites
CDP-DG(18:1(11Z)/18:1(11Z)); CDP-DG(22:5(7Z,10Z,13Z,16Z,19Z)/22:6(4Z,7Z,10Z,13Z,16Z,19Z)); CL(18:1(11Z)/18:1(11Z)/22:5(7Z,10Z,13Z,16Z,19Z)/22:6(4Z,7Z,10Z,13Z,16Z,19Z)); Coenzyme A; Cytidine monophosphate; Cytidine triphosphate; Dihydroxyacetone phosphate; Glycerol 3-phosphate; Hydrogen Ion; LPA(18:1(11Z)/0:0); NAD; NADH; PA(18:1(11Z)/18:1(11Z)); PG(18:1(11Z)/18:1(11Z)); PGP(18:1(11Z)/18:1(11Z)); Phosphate; Pyrophosphate; Water; cis-Vaccenoyl-CoA